A KEGG organism pathway
Organism: Oncorhynchus gorbuscha (pink salmon) (Eukaryotes > Animals > Fishes > other Teleostei) (part 1 of 13)
Genes are placed on KEGG's reference pathway by orthology. The organism may not use every step.

Reaction sequence 1
1) Acetyl-[acyl-carrier protein] + Malonyl-[acyl-carrier protein] <=> Acetoacetyl-[acp]. Acetyl-[acyl-carrier protein] + Malonyl-[acyl-carrier protein] <=> Acetoacetyl-[acp] + CO2 + Acyl-carrier protein (R04355, EC 2.3.1.179, 2.3.1.85). Catalysed by fatty acid synthase, animal type: 124038588, 124040220; 3-oxoacyl-[acyl-carrier-protein] synthase II: oxsm (124012559).
2) Acetoacetyl-[acp] <=> (3R)-3-Hydroxybutanoyl-[acyl-carrier protein]. (3R)-3-Hydroxybutanoyl-[acyl-carrier protein] + NADP+ <=> Acetoacetyl-[acp] + NADPH + H+ (R04533, EC 2.3.1.85, 1.1.1.-). Catalysed by fatty acid synthase, animal type: 124038588, 124040220; carbonyl reductase 4 / 3-oxoacyl-[acyl-carrier protein] reductase beta subunit: cbr4 (123997220), 124037841.
3) (3R)-3-Hydroxybutanoyl-[acyl-carrier protein] <=> But-2-enoyl-[acyl-carrier protein]. (3R)-3-Hydroxybutanoyl-[acyl-carrier protein] <=> But-2-enoyl-[acyl-carrier protein] + H2O (R04428, EC 2.3.1.85, 4.2.1.-). Catalysed by fatty acid synthase, animal type: 124038588, 124040220; 3-hydroxyacyl-thioester dehydratase, animal type: 124024739.
4) But-2-enoyl-[acyl-carrier protein] <=> Butyryl-[acp]. Butyryl-[acp] + NADP+ <=> But-2-enoyl-[acyl-carrier protein] + NADPH + H+ (R04430, EC 2.3.1.85, 1.3.1.-). Catalysed by fatty acid synthase, animal type: 124038588, 124040220; mitochondrial enoyl-[acyl-carrier protein] reductase / trans-2-enoyl-CoA reductase: 123995038, 123997577.
5) Butyryl-[acp] + Malonyl-[acyl-carrier protein] <=> 3-Oxohexanoyl-[acp]. Butyryl-[acp] + Malonyl-[acyl-carrier protein] <=> 3-Oxohexanoyl-[acp] + CO2 + Acyl-carrier protein (R04952, EC 2.3.1.179, 2.3.1.85). Catalysed by fatty acid synthase, animal type: 124038588, 124040220; 3-oxoacyl-[acyl-carrier-protein] synthase II: oxsm.
6) 3-Oxohexanoyl-[acp] <=> (3R)-3-Hydroxyhexanoyl-[acyl-carrier protein]. (3R)-3-Hydroxyhexanoyl-[acyl-carrier protein] + NADP+ <=> 3-Oxohexanoyl-[acp] + NADPH + H+ (R04953, EC 2.3.1.85, 1.1.1.-). Catalysed by fatty acid synthase, animal type: 124038588, 124040220; carbonyl reductase 4 / 3-oxoacyl-[acyl-carrier protein] reductase beta subunit: cbr4, 124037841.
7) (3R)-3-Hydroxyhexanoyl-[acyl-carrier protein] <=> trans-Hex-2-enoyl-[acp]. (3R)-3-Hydroxyhexanoyl-[acyl-carrier protein] <=> trans-Hex-2-enoyl-[acp] + H2O (R04954, EC 2.3.1.85, 4.2.1.-). Catalysed by fatty acid synthase, animal type: 124038588, 124040220; 3-hydroxyacyl-thioester dehydratase, animal type: 124024739.
8) trans-Hex-2-enoyl-[acp] <=> Hexanoyl-[acp]. Hexanoyl-[acp] + NADP+ <=> trans-Hex-2-enoyl-[acp] + NADPH + H+ (R04956, EC 2.3.1.85, 1.3.1.-). Catalysed by fatty acid synthase, animal type: 124038588, 124040220; mitochondrial enoyl-[acyl-carrier protein] reductase / trans-2-enoyl-CoA reductase: 123995038, 123997577.
9) Hexanoyl-[acp] + Malonyl-[acyl-carrier protein] <=> 3-Oxooctanoyl-[acp]. Hexanoyl-[acp] + Malonyl-[acyl-carrier protein] <=> 3-Oxooctanoyl-[acp] + CO2 + Acyl-carrier protein (R04957, EC 2.3.1.179, 2.3.1.85). Catalysed by fatty acid synthase, animal type: 124038588, 124040220; 3-oxoacyl-[acyl-carrier-protein] synthase II: oxsm.
10) 3-Oxooctanoyl-[acp] <=> (3R)-3-Hydroxyoctanoyl-[acyl-carrier protein]. (3R)-3-Hydroxyoctanoyl-[acyl-carrier protein] + NADP+ <=> 3-Oxooctanoyl-[acp] + NADPH + H+ (R04536, EC 2.3.1.85, 1.1.1.-). Catalysed by fatty acid synthase, animal type: 124038588, 124040220; carbonyl reductase 4 / 3-oxoacyl-[acyl-carrier protein] reductase beta subunit: cbr4, 124037841.
11) (3R)-3-Hydroxyoctanoyl-[acyl-carrier protein] <=> trans-Oct-2-enoyl-[acp]. (3R)-3-Hydroxyoctanoyl-[acyl-carrier protein] <=> trans-Oct-2-enoyl-[acp] + H2O (R04537, EC 2.3.1.85, 4.2.1.-). Catalysed by fatty acid synthase, animal type: 124038588, 124040220; 3-hydroxyacyl-thioester dehydratase, animal type: 124024739.
12) trans-Oct-2-enoyl-[acp] <=> Octanoyl-[acp]. Octanoyl-[acp] + NADP+ <=> trans-Oct-2-enoyl-[acp] + NADPH + H+ (R04959, EC 2.3.1.85, 1.3.1.-). Catalysed by fatty acid synthase, animal type: 124038588, 124040220; mitochondrial enoyl-[acyl-carrier protein] reductase / trans-2-enoyl-CoA reductase: 123995038, 123997577.
13) Octanoyl-[acp] + Malonyl-[acyl-carrier protein] <=> 3-Oxodecanoyl-[acp]. Octanoyl-[acp] + Malonyl-[acyl-carrier protein] <=> 3-Oxodecanoyl-[acp] + CO2 + Acyl-carrier protein (R04960, EC 2.3.1.179, 2.3.1.85). Catalysed by fatty acid synthase, animal type: 124038588, 124040220; 3-oxoacyl-[acyl-carrier-protein] synthase II: oxsm.
14) 3-Oxodecanoyl-[acp] <=> (3R)-3-Hydroxydecanoyl-[acyl-carrier protein]. (3R)-3-Hydroxydecanoyl-[acyl-carrier protein] + NADP+ <=> 3-Oxodecanoyl-[acp] + NADPH (R04534, EC 2.3.1.85, 1.1.1.-). Catalysed by fatty acid synthase, animal type: 124038588, 124040220; carbonyl reductase 4 / 3-oxoacyl-[acyl-carrier protein] reductase beta subunit: cbr4, 124037841.
15) (3R)-3-Hydroxydecanoyl-[acyl-carrier protein] <=> trans-Dec-2-enoyl-[acp]. (3R)-3-Hydroxydecanoyl-[acyl-carrier protein] <=> trans-Dec-2-enoyl-[acp] + H2O (R04535, EC 2.3.1.85, 4.2.1.-). Catalysed by fatty acid synthase, animal type: 124038588, 124040220; 3-hydroxyacyl-thioester dehydratase, animal type: 124024739.
16) trans-Dec-2-enoyl-[acp] <=> Decanoyl-[acp]. Decanoyl-[acp] + NADP+ <=> trans-Dec-2-enoyl-[acp] + NADPH + H+ (R04962, EC 2.3.1.85, 1.3.1.-). Catalysed by fatty acid synthase, animal type: 124038588, 124040220; mitochondrial enoyl-[acyl-carrier protein] reductase / trans-2-enoyl-CoA reductase: 123995038, 123997577.
17) Decanoyl-[acp] + Malonyl-[acyl-carrier protein] <=> 3-Oxododecanoyl-[acp]. Decanoyl-[acp] + Malonyl-[acyl-carrier protein] <=> 3-Oxododecanoyl-[acp] + CO2 + Acyl-carrier protein (R04963, EC 2.3.1.179, 2.3.1.85). Catalysed by fatty acid synthase, animal type: 124038588, 124040220; 3-oxoacyl-[acyl-carrier-protein] synthase II: oxsm.
18) 3-Oxododecanoyl-[acp] <=> (3R)-3-Hydroxydodecanoyl-[acyl-carrier protein]. (3R)-3-Hydroxydodecanoyl-[acyl-carrier protein] + NADP+ <=> 3-Oxododecanoyl-[acp] + NADPH + H+ (R04964, EC 2.3.1.85, 1.1.1.-). Catalysed by fatty acid synthase, animal type: 124038588, 124040220; carbonyl reductase 4 / 3-oxoacyl-[acyl-carrier protein] reductase beta subunit: cbr4, 124037841.
19) (3R)-3-Hydroxydodecanoyl-[acyl-carrier protein] <=> trans-Dodec-2-enoyl-[acp]. (3R)-3-Hydroxydodecanoyl-[acyl-carrier protein] <=> trans-Dodec-2-enoyl-[acp] + H2O (R04965, EC 2.3.1.85, 4.2.1.-). Catalysed by fatty acid synthase, animal type: 124038588, 124040220; 3-hydroxyacyl-thioester dehydratase, animal type: 124024739.
20) trans-Dodec-2-enoyl-[acp] <=> Dodecanoyl-[acyl-carrier protein]. Dodecanoyl-[acyl-carrier protein] + NADP+ <=> trans-Dodec-2-enoyl-[acp] + NADPH + H+ (R04725, EC 2.3.1.85, 1.3.1.-). Catalysed by fatty acid synthase, animal type: 124038588, 124040220; mitochondrial enoyl-[acyl-carrier protein] reductase / trans-2-enoyl-CoA reductase: 123995038, 123997577.
21) Dodecanoyl-[acyl-carrier protein] + Malonyl-[acyl-carrier protein] <=> 3-Oxotetradecanoyl-[acp]. Dodecanoyl-[acyl-carrier protein] + Malonyl-[acyl-carrier protein] <=> 3-Oxotetradecanoyl-[acp] + CO2 + Acyl-carrier protein (R04726, EC 2.3.1.179, 2.3.1.85). Catalysed by fatty acid synthase, animal type: 124038588, 124040220; 3-oxoacyl-[acyl-carrier-protein] synthase II: oxsm.
22) 3-Oxotetradecanoyl-[acp] <=> (3R)-3-Hydroxytetradecanoyl-[acyl-carrier protein]. (3R)-3-Hydroxytetradecanoyl-[acyl-carrier protein] + NADP+ <=> 3-Oxotetradecanoyl-[acp] + NADPH + H+ (R04566, EC 2.3.1.85, 1.1.1.-). Catalysed by fatty acid synthase, animal type: 124038588, 124040220; carbonyl reductase 4 / 3-oxoacyl-[acyl-carrier protein] reductase beta subunit: cbr4, 124037841.
23) (3R)-3-Hydroxytetradecanoyl-[acyl-carrier protein] <=> trans-Tetradec-2-enoyl-[acp]. (3R)-3-Hydroxytetradecanoyl-[acyl-carrier protein] <=> trans-Tetradec-2-enoyl-[acp] + H2O (R04568, EC 2.3.1.85, 4.2.1.-). Catalysed by fatty acid synthase, animal type: 124038588, 124040220; 3-hydroxyacyl-thioester dehydratase, animal type: 124024739.
24) trans-Tetradec-2-enoyl-[acp] <=> Tetradecanoyl-[acp]. Tetradecanoyl-[acp] + NADP+ <=> trans-Tetradec-2-enoyl-[acp] + NADPH + H+ (R04967, EC 2.3.1.85, 1.3.1.-). Catalysed by fatty acid synthase, animal type: 124038588, 124040220; mitochondrial enoyl-[acyl-carrier protein] reductase / trans-2-enoyl-CoA reductase: 123995038, 123997577.
25) Tetradecanoyl-[acp] + Malonyl-[acyl-carrier protein] <=> 3-Oxohexadecanoyl-[acp]. Tetradecanoyl-[acp] + Malonyl-[acyl-carrier protein] <=> 3-Oxohexadecanoyl-[acp] + CO2 + Acyl-carrier protein (R04968, EC 2.3.1.179, 2.3.1.85). Catalysed by fatty acid synthase, animal type: 124038588, 124040220; 3-oxoacyl-[acyl-carrier-protein] synthase II: oxsm.
26) 3-Oxohexadecanoyl-[acp] <=> (3R)-3-Hydroxypalmitoyl-[acyl-carrier protein]. (3R)-3-Hydroxypalmitoyl-[acyl-carrier protein] + NADP+ <=> 3-Oxohexadecanoyl-[acp] + NADPH + H+ (R04543, EC 2.3.1.85, 1.1.1.-). Catalysed by fatty acid synthase, animal type: 124038588, 124040220; carbonyl reductase 4 / 3-oxoacyl-[acyl-carrier protein] reductase beta subunit: cbr4, 124037841.
27) (3R)-3-Hydroxypalmitoyl-[acyl-carrier protein] <=> trans-Hexadec-2-enoyl-[acp]. (3R)-3-Hydroxypalmitoyl-[acyl-carrier protein] <=> trans-Hexadec-2-enoyl-[acp] + H2O (R04544, EC 2.3.1.85, 4.2.1.-). Catalysed by fatty acid synthase, animal type: 124038588, 124040220; 3-hydroxyacyl-thioester dehydratase, animal type: 124024739.
28) trans-Hexadec-2-enoyl-[acp] <=> Hexadecanoyl-[acp]. Hexadecanoyl-[acp] + NADP+ <=> trans-Hexadec-2-enoyl-[acp] + NADPH + H+ (R04970, EC 2.3.1.85, 1.3.1.-). Catalysed by fatty acid synthase, animal type: 124038588, 124040220; mitochondrial enoyl-[acyl-carrier protein] reductase / trans-2-enoyl-CoA reductase: 123995038, 123997577.

Reaction sequence 2
1) Palmitoyl-CoA <=> trans-Hexadec-2-enoyl-CoA. Palmitoyl-CoA + FAD <=> trans-Hexadec-2-enoyl-CoA + FADH2 (R01279, EC 1.3.3.6, 1.3.8.7, 1.3.8.9). Catalysed by acyl-CoA oxidase: 124003773, acox3 (124013796), 124015204; acyl-CoA dehydrogenase: acadm (124009250); very long chain acyl-CoA dehydrogenase: acadvl (123994754).
2) trans-Hexadec-2-enoyl-CoA <=> (S)-3-Hydroxyhexadecanoyl-CoA. (S)-3-Hydroxyhexadecanoyl-CoA <=> trans-Hexadec-2-enoyl-CoA + H2O (R04738, EC 4.2.1.17). Catalysed by enoyl-CoA hydratase: echs1 (124041482); enoyl-CoA hydratase / 3-hydroxyacyl-CoA dehydrogenase / 3,2-trans-enoyl-CoA isomerase: ehhadh (124035923); enoyl-CoA hydratase / long-chain 3-hydroxyacyl-CoA dehydrogenase: hadhab (124001829), 124046680.
3) (S)-3-Hydroxyhexadecanoyl-CoA <=> 3-Oxopalmitoyl-CoA. (S)-3-Hydroxyhexadecanoyl-CoA + NAD+ <=> 3-Oxopalmitoyl-CoA + NADH + H+ (R04737, EC 1.1.1.211, 1.1.1.35). Catalysed by 3-hydroxyacyl-CoA dehydrogenase: 124001499; enoyl-CoA hydratase / 3-hydroxyacyl-CoA dehydrogenase / 3,2-trans-enoyl-CoA isomerase: ehhadh; enoyl-CoA hydratase / long-chain 3-hydroxyacyl-CoA dehydrogenase: hadhab, 124046680.
4) 3-Oxopalmitoyl-CoA <=> Tetradecanoyl-CoA + Acetyl-CoA. Tetradecanoyl-CoA + Acetyl-CoA <=> CoA + 3-Oxopalmitoyl-CoA (R03991, EC 2.3.1.16). Catalysed by acetyl-CoA acyltransferase 2: 124034212, acaa2 (124035238); acetyl-CoA acyltransferase: hadhb (123995487); acetyl-CoA acyltransferase 1: acaa1 (123991464).
5) Tetradecanoyl-CoA <=> trans-Tetradec-2-enoyl-CoA. Tetradecanoyl-CoA + FAD <=> trans-Tetradec-2-enoyl-CoA + FADH2 (R03990, EC 1.3.3.6, 1.3.8.7, 1.3.8.9). Catalysed by acyl-CoA oxidase: 124003773, acox3, 124015204; acyl-CoA dehydrogenase: acadm; very long chain acyl-CoA dehydrogenase: acadvl.
6) trans-Tetradec-2-enoyl-CoA <=> (S)-3-Hydroxytetradecanoyl-CoA. (S)-3-Hydroxytetradecanoyl-CoA <=> trans-Tetradec-2-enoyl-CoA + H2O (R04740, EC 4.2.1.17). Catalysed by enoyl-CoA hydratase: echs1; enoyl-CoA hydratase / 3-hydroxyacyl-CoA dehydrogenase / 3,2-trans-enoyl-CoA isomerase: ehhadh; enoyl-CoA hydratase / long-chain 3-hydroxyacyl-CoA dehydrogenase: hadhab, 124046680.
7) (S)-3-Hydroxytetradecanoyl-CoA <=> 3-Oxotetradecanoyl-CoA. (S)-3-Hydroxytetradecanoyl-CoA + NAD+ <=> 3-Oxotetradecanoyl-CoA + NADH (R04739, EC 1.1.1.211, 1.1.1.35). Catalysed by 3-hydroxyacyl-CoA dehydrogenase: 124001499; enoyl-CoA hydratase / 3-hydroxyacyl-CoA dehydrogenase / 3,2-trans-enoyl-CoA isomerase: ehhadh; enoyl-CoA hydratase / long-chain 3-hydroxyacyl-CoA dehydrogenase: hadhab, 124046680.
8) 3-Oxotetradecanoyl-CoA <=> Lauroyl-CoA + Acetyl-CoA. Lauroyl-CoA + Acetyl-CoA <=> CoA + 3-Oxotetradecanoyl-CoA (R03858, EC 2.3.1.16). Catalysed by acetyl-CoA acyltransferase 2: 124034212, acaa2; acetyl-CoA acyltransferase: hadhb; acetyl-CoA acyltransferase 1: acaa1.
9) Lauroyl-CoA <=> 2-trans-Dodecenoyl-CoA. Lauroyl-CoA + FAD <=> 2-trans-Dodecenoyl-CoA + FADH2 (R03857, EC 1.3.3.6, 1.3.8.7). Catalysed by acyl-CoA oxidase: 124003773, acox3, 124015204; acyl-CoA dehydrogenase: acadm.
10) 2-trans-Dodecenoyl-CoA <=> (S)-3-Hydroxydodecanoyl-CoA. (S)-3-Hydroxydodecanoyl-CoA <=> 2-trans-Dodecenoyl-CoA + H2O (R04170, EC 4.2.1.17). Catalysed by enoyl-CoA hydratase: echs1; enoyl-CoA hydratase / 3-hydroxyacyl-CoA dehydrogenase / 3,2-trans-enoyl-CoA isomerase: ehhadh; enoyl-CoA hydratase / long-chain 3-hydroxyacyl-CoA dehydrogenase: hadhab, 124046680.
11) (S)-3-Hydroxydodecanoyl-CoA <=> 3-Oxododecanoyl-CoA. (S)-3-Hydroxydodecanoyl-CoA + NAD+ <=> 3-Oxododecanoyl-CoA + NADH + H+ (R04741, EC 1.1.1.211, 1.1.1.35). Catalysed by 3-hydroxyacyl-CoA dehydrogenase: 124001499; enoyl-CoA hydratase / 3-hydroxyacyl-CoA dehydrogenase / 3,2-trans-enoyl-CoA isomerase: ehhadh; enoyl-CoA hydratase / long-chain 3-hydroxyacyl-CoA dehydrogenase: hadhab, 124046680.
12) 3-Oxododecanoyl-CoA <=> Decanoyl-CoA + Acetyl-CoA. Decanoyl-CoA + Acetyl-CoA <=> CoA + 3-Oxododecanoyl-CoA (R04742, EC 2.3.1.16). Catalysed by acetyl-CoA acyltransferase 2: 124034212, acaa2; acetyl-CoA acyltransferase: hadhb; acetyl-CoA acyltransferase 1: acaa1.
13) Decanoyl-CoA <=> trans-Dec-2-enoyl-CoA. Decanoyl-CoA + FAD <=> trans-Dec-2-enoyl-CoA + FADH2 (R04754, EC 1.3.3.6, 1.3.8.7). Catalysed by acyl-CoA oxidase: 124003773, acox3, 124015204; acyl-CoA dehydrogenase: acadm.
14) trans-Dec-2-enoyl-CoA <=> (S)-Hydroxydecanoyl-CoA. (S)-Hydroxydecanoyl-CoA <=> trans-Dec-2-enoyl-CoA + H2O (R04744, EC 4.2.1.17). Catalysed by enoyl-CoA hydratase: echs1; enoyl-CoA hydratase / 3-hydroxyacyl-CoA dehydrogenase / 3,2-trans-enoyl-CoA isomerase: ehhadh; enoyl-CoA hydratase / long-chain 3-hydroxyacyl-CoA dehydrogenase: hadhab, 124046680.
15) (S)-Hydroxydecanoyl-CoA <=> 3-Oxodecanoyl-CoA. (S)-Hydroxydecanoyl-CoA + NAD+ <=> 3-Oxodecanoyl-CoA + NADH + H+ (R04743, EC 1.1.1.211, 1.1.1.35). Catalysed by 3-hydroxyacyl-CoA dehydrogenase: 124001499; enoyl-CoA hydratase / 3-hydroxyacyl-CoA dehydrogenase / 3,2-trans-enoyl-CoA isomerase: ehhadh; enoyl-CoA hydratase / long-chain 3-hydroxyacyl-CoA dehydrogenase: hadhab, 124046680.
16) 3-Oxodecanoyl-CoA <=> Octanoyl-CoA + Acetyl-CoA. Octanoyl-CoA + Acetyl-CoA <=> CoA + 3-Oxodecanoyl-CoA (R03778, EC 2.3.1.16). Catalysed by acetyl-CoA acyltransferase 2: 124034212, acaa2; acetyl-CoA acyltransferase: hadhb; acetyl-CoA acyltransferase 1: acaa1.
17) Octanoyl-CoA <=> trans-Oct-2-enoyl-CoA. Octanoyl-CoA + FAD <=> trans-Oct-2-enoyl-CoA + FADH2 (R03777, EC 1.3.3.6, 1.3.8.7). Catalysed by acyl-CoA oxidase: 124003773, acox3, 124015204; acyl-CoA dehydrogenase: acadm.
18) trans-Oct-2-enoyl-CoA <=> (S)-3-Hydroxyoctanoyl-CoA. (S)-3-Hydroxyoctanoyl-CoA <=> trans-Oct-2-enoyl-CoA + H2O (R04746, EC 4.2.1.17). Catalysed by enoyl-CoA hydratase: echs1; enoyl-CoA hydratase / 3-hydroxyacyl-CoA dehydrogenase / 3,2-trans-enoyl-CoA isomerase: ehhadh; enoyl-CoA hydratase / long-chain 3-hydroxyacyl-CoA dehydrogenase: hadhab, 124046680.
19) (S)-3-Hydroxyoctanoyl-CoA <=> 3-Oxooctanoyl-CoA. (S)-3-Hydroxyoctanoyl-CoA + NAD+ <=> 3-Oxooctanoyl-CoA + NADH + H+ (R04745, EC 1.1.1.211, 1.1.1.35). Catalysed by 3-hydroxyacyl-CoA dehydrogenase: 124001499; enoyl-CoA hydratase / 3-hydroxyacyl-CoA dehydrogenase / 3,2-trans-enoyl-CoA isomerase: ehhadh; enoyl-CoA hydratase / long-chain 3-hydroxyacyl-CoA dehydrogenase: hadhab, 124046680.
20) 3-Oxooctanoyl-CoA <=> Hexanoyl-CoA + Acetyl-CoA. Hexanoyl-CoA + Acetyl-CoA <=> CoA + 3-Oxooctanoyl-CoA (R04747, EC 2.3.1.16). Catalysed by acetyl-CoA acyltransferase 2: 124034212, acaa2; acetyl-CoA acyltransferase: hadhb; acetyl-CoA acyltransferase 1: acaa1.
21) Hexanoyl-CoA <=> trans-Hex-2-enoyl-CoA. Hexanoyl-CoA + FAD <=> trans-Hex-2-enoyl-CoA + FADH2 (R04751, EC 1.3.3.6, 1.3.8.1, 1.3.8.7). Catalysed by acyl-CoA oxidase: 124003773, acox3, 124015204; butyryl-CoA dehydrogenase: 124000186, 124007408, 124049120; acyl-CoA dehydrogenase: acadm.
22) trans-Hex-2-enoyl-CoA <=> (S)-Hydroxyhexanoyl-CoA. (S)-Hydroxyhexanoyl-CoA <=> trans-Hex-2-enoyl-CoA + H2O (R04749, EC 4.2.1.17). Catalysed by enoyl-CoA hydratase: echs1; enoyl-CoA hydratase / 3-hydroxyacyl-CoA dehydrogenase / 3,2-trans-enoyl-CoA isomerase: ehhadh; enoyl-CoA hydratase / long-chain 3-hydroxyacyl-CoA dehydrogenase: hadhab, 124046680.
23) (S)-Hydroxyhexanoyl-CoA <=> 3-Oxohexanoyl-CoA. (S)-Hydroxyhexanoyl-CoA + NAD+ <=> 3-Oxohexanoyl-CoA + NADH + H+ (R04748, EC 1.1.1.211, 1.1.1.35). Catalysed by 3-hydroxyacyl-CoA dehydrogenase: 124001499; enoyl-CoA hydratase / 3-hydroxyacyl-CoA dehydrogenase / 3,2-trans-enoyl-CoA isomerase: ehhadh; enoyl-CoA hydratase / long-chain 3-hydroxyacyl-CoA dehydrogenase: hadhab, 124046680.
24) 3-Oxohexanoyl-CoA <=> Butanoyl-CoA + Acetyl-CoA. Acetyl-CoA + Butanoyl-CoA <=> CoA + 3-Oxohexanoyl-CoA (R01177, EC 2.3.1.16, 2.3.1.9). Catalysed by acetyl-CoA C-acetyltransferase: acat2 (123995265), acat1 (124010230); acetyl-CoA acyltransferase 2: 124034212, acaa2; acetyl-CoA acyltransferase: hadhb; acetyl-CoA acyltransferase 1: acaa1.
25) Butanoyl-CoA <=> Crotonoyl-CoA. Butanoyl-CoA + FAD <=> FADH2 + Crotonoyl-CoA (R01175, EC 1.3.3.6, 1.3.8.1, 1.3.8.7). Catalysed by acyl-CoA oxidase: 124003773, acox3, 124015204; butyryl-CoA dehydrogenase: 124000186, 124007408, 124049120; acyl-CoA dehydrogenase: acadm.
26) Crotonoyl-CoA <=> (S)-3-Hydroxybutanoyl-CoA. (S)-3-Hydroxybutanoyl-CoA <=> Crotonoyl-CoA + H2O (R03026, EC 4.2.1.17). Catalysed by enoyl-CoA hydratase: echs1; enoyl-CoA hydratase / 3-hydroxyacyl-CoA dehydrogenase / 3,2-trans-enoyl-CoA isomerase: ehhadh; enoyl-CoA hydratase / long-chain 3-hydroxyacyl-CoA dehydrogenase: hadhab, 124046680.
27) (S)-3-Hydroxybutanoyl-CoA <=> Acetoacetyl-CoA. (S)-3-Hydroxybutanoyl-CoA + NAD+ <=> Acetoacetyl-CoA + NADH + H+ (R01975, EC 1.1.1.35). Catalysed by 3-hydroxyacyl-CoA dehydrogenase: 124001499; enoyl-CoA hydratase / 3-hydroxyacyl-CoA dehydrogenase / 3,2-trans-enoyl-CoA isomerase: ehhadh.
28) Acetoacetyl-CoA <=> Acetyl-CoA. 2 Acetyl-CoA <=> CoA + Acetoacetyl-CoA (R00238, EC 2.3.1.16, 2.3.1.9). Catalysed by acetyl-CoA C-acetyltransferase: acat2, acat1; acetyl-CoA acyltransferase 2: 124034212, acaa2; acetyl-CoA acyltransferase: hadhb; acetyl-CoA acyltransferase 1: acaa1.

Reaction sequence 3
1) Acyl-CoA + Acetyl-CoA => 3-Oxoacyl-CoA. Acyl-CoA + Acetyl-CoA <=> CoA + 3-Oxoacyl-CoA (R00391, EC 2.3.1.16). Catalysed by acetyl-CoA acyltransferase 2: 124034212, acaa2; acetyl-CoA acyltransferase: hadhb.
2) 3-Oxoacyl-CoA => (3S)-3-Hydroxyacyl-CoA. (3S)-3-Hydroxyacyl-CoA + NAD+ <=> 3-Oxoacyl-CoA + NADH + H+ (R01778, EC 1.1.1.211, 1.1.1.35). Catalysed by 3-hydroxyacyl-CoA dehydrogenase: 124001499; enoyl-CoA hydratase / long-chain 3-hydroxyacyl-CoA dehydrogenase: hadhab, 124046680.
3) (3S)-3-Hydroxyacyl-CoA => trans-2,3-Dehydroacyl-CoA. (3S)-3-Hydroxyacyl-CoA <=> trans-2,3-Dehydroacyl-CoA + H2O (R02685, EC 4.2.1.17). Catalysed by enoyl-CoA hydratase: echs1; enoyl-CoA hydratase / long-chain 3-hydroxyacyl-CoA dehydrogenase: hadhab, 124046680.
4) trans-2,3-Dehydroacyl-CoA => Acyl-CoA. Acyl-CoA + NADP+ <=> trans-2,3-Dehydroacyl-CoA + NADPH + H+ (R07162, EC 1.3.1.38). Catalysed by mitochondrial enoyl-[acyl-carrier protein] reductase / trans-2-enoyl-CoA reductase: 123995038, 123997577.
5) From the substrate of step 1: Butanoyl-CoA + Acetyl-CoA <=> 3-Oxohexanoyl-CoA. Reaction R01177 (acat2, acat1, 124034212, acaa2, hadhb, acaa1), as in step 24 of reaction sequence 2.
6) 3-Oxohexanoyl-CoA <=> (S)-Hydroxyhexanoyl-CoA. Reaction R04748 (124001499, ehhadh, hadhab, 124046680), as in step 23 of reaction sequence 2.
7) (S)-Hydroxyhexanoyl-CoA <=> trans-Hex-2-enoyl-CoA. Reaction R04749 (echs1, ehhadh, hadhab, 124046680), as in step 22 of reaction sequence 2.
8) trans-Hex-2-enoyl-CoA <=> Hexanoyl-CoA. trans-Hex-2-enoyl-CoA + NADPH + H+ <=> Hexanoyl-CoA + NADP+ (R06985, EC 1.3.1.38). Catalysed by mitochondrial enoyl-[acyl-carrier protein] reductase / trans-2-enoyl-CoA reductase: 123995038, 123997577.
9) Hexanoyl-CoA + Acetyl-CoA <=> 3-Oxooctanoyl-CoA. Reaction R04747 (124034212, acaa2, hadhb, acaa1), as in step 20 of reaction sequence 2.
10) 3-Oxooctanoyl-CoA <=> (S)-3-Hydroxyoctanoyl-CoA. Reaction R04745 (124001499, ehhadh, hadhab, 124046680), as in step 19 of reaction sequence 2.
11) (S)-3-Hydroxyoctanoyl-CoA <=> trans-Oct-2-enoyl-CoA. Reaction R04746 (echs1, ehhadh, hadhab, 124046680), as in step 18 of reaction sequence 2.
12) trans-Oct-2-enoyl-CoA <=> Octanoyl-CoA. Octanoyl-CoA + NADP+ <=> trans-Oct-2-enoyl-CoA + NADPH + H+ (R03776, EC 1.3.1.38). Catalysed by mitochondrial enoyl-[acyl-carrier protein] reductase / trans-2-enoyl-CoA reductase: 123995038, 123997577.
13) Octanoyl-CoA + Acetyl-CoA <=> 3-Oxodecanoyl-CoA. Reaction R03778 (124034212, acaa2, hadhb, acaa1), as in step 16 of reaction sequence 2.
14) 3-Oxodecanoyl-CoA <=> (S)-Hydroxydecanoyl-CoA. Reaction R04743 (124001499, ehhadh, hadhab, 124046680), as in step 15 of reaction sequence 2.
15) (S)-Hydroxydecanoyl-CoA <=> trans-Dec-2-enoyl-CoA. Reaction R04744 (echs1, ehhadh, hadhab, 124046680), as in step 14 of reaction sequence 2.
16) trans-Dec-2-enoyl-CoA <=> Decanoyl-CoA. Decanoyl-CoA + NADP+ <=> trans-Dec-2-enoyl-CoA + NADPH + H+ (R04753, EC 1.3.1.38). Catalysed by mitochondrial enoyl-[acyl-carrier protein] reductase / trans-2-enoyl-CoA reductase: 123995038, 123997577.
17) Decanoyl-CoA + Acetyl-CoA <=> 3-Oxododecanoyl-CoA. Reaction R04742 (124034212, acaa2, hadhb, acaa1), as in step 12 of reaction sequence 2.
18) 3-Oxododecanoyl-CoA <=> (S)-3-Hydroxydodecanoyl-CoA. Reaction R04741 (124001499, ehhadh, hadhab, 124046680), as in step 11 of reaction sequence 2.
19) (S)-3-Hydroxydodecanoyl-CoA <=> 2-trans-Dodecenoyl-CoA. Reaction R04170 (echs1, ehhadh, hadhab, 124046680), as in step 10 of reaction sequence 2.
20) 2-trans-Dodecenoyl-CoA <=> Lauroyl-CoA. Lauroyl-CoA + NADP+ <=> 2-trans-Dodecenoyl-CoA + NADPH + H+ (R03856, EC 1.3.1.38). Catalysed by mitochondrial enoyl-[acyl-carrier protein] reductase / trans-2-enoyl-CoA reductase: 123995038, 123997577.
21) Lauroyl-CoA + Acetyl-CoA <=> 3-Oxotetradecanoyl-CoA. Reaction R03858 (124034212, acaa2, hadhb, acaa1), as in step 8 of reaction sequence 2.
22) 3-Oxotetradecanoyl-CoA <=> (S)-3-Hydroxytetradecanoyl-CoA. Reaction R04739 (124001499, ehhadh, hadhab, 124046680), as in step 7 of reaction sequence 2.
23) (S)-3-Hydroxytetradecanoyl-CoA <=> trans-Tetradec-2-enoyl-CoA. Reaction R04740 (echs1, ehhadh, hadhab, 124046680), as in step 6 of reaction sequence 2.
24) trans-Tetradec-2-enoyl-CoA <=> Tetradecanoyl-CoA. Tetradecanoyl-CoA + NADP+ <=> trans-Tetradec-2-enoyl-CoA + NADPH + H+ (R03989, EC 1.3.1.38). Catalysed by mitochondrial enoyl-[acyl-carrier protein] reductase / trans-2-enoyl-CoA reductase: 123995038, 123997577.
25) Tetradecanoyl-CoA + Acetyl-CoA <=> 3-Oxopalmitoyl-CoA. Reaction R03991 (124034212, acaa2, hadhb, acaa1), as in step 4 of reaction sequence 2.
26) 3-Oxopalmitoyl-CoA <=> (S)-3-Hydroxyhexadecanoyl-CoA. Reaction R04737 (124001499, ehhadh, hadhab, 124046680), as in step 3 of reaction sequence 2.
27) (S)-3-Hydroxyhexadecanoyl-CoA <=> trans-Hexadec-2-enoyl-CoA. Reaction R04738 (echs1, ehhadh, hadhab, 124046680), as in step 2 of reaction sequence 2.
28) trans-Hexadec-2-enoyl-CoA <=> Palmitoyl-CoA. Palmitoyl-CoA + NADP+ <=> trans-Hexadec-2-enoyl-CoA + NADPH + H+ (R01278, EC 1.3.1.38). Catalysed by mitochondrial enoyl-[acyl-carrier protein] reductase / trans-2-enoyl-CoA reductase: 123995038, 123997577.

Reaction sequence 4
1) Dolichyl phosphate <=> N-Acetyl-D-glucosaminyldiphosphodolichol. UDP-N-acetyl-alpha-D-glucosamine + Dolichyl phosphate <=> UMP + N-Acetyl-D-glucosaminyldiphosphodolichol (R05969, EC 2.7.8.15). Catalysed by UDP-N-acetylglucosamine--dolichyl-phosphate N-acetylglucosaminephosphotransferase: dpagt1 (124005169).
2) N-Acetyl-D-glucosaminyldiphosphodolichol <=> N,N'-Chitobiosyldiphosphodolichol. UDP-N-acetyl-D-glucosamine + N-Acetyl-D-glucosaminyldiphosphodolichol <=> UDP + N,N'-Chitobiosyldiphosphodolichol (R05970, EC 2.4.1.141). Catalysed by beta-1,4-N-acetylglucosaminyltransferase: alg13 (123993488), 124007226, zgc:92907 (124010847); beta-1,4-N-acetylglucosaminyltransferase: alg14 (124039092).
3) N,N'-Chitobiosyldiphosphodolichol <=> (GlcNAc)2 (Man)1 (PP-Dol)1. GDP-D-mannose + N,N'-Chitobiosyldiphosphodolichol <=> GDP + G00003 (R05972, EC 2.4.1.142). Catalysed by beta-1,4-mannosyltransferase: 124018607, 124027274.
4) (GlcNAc)2 (Man)1 (PP-Dol)1 <=> (GlcNAc)2 (Man)2 (PP-Dol)1. GDP-D-mannose + G00003 <=> GDP + G00004 (R05973, EC 2.4.1.132). Catalysed by alpha-1,3/alpha-1,6-mannosyltransferase: alg2 (124016995).
5) (GlcNAc)2 (Man)2 (PP-Dol)1 <=> (GlcNAc)2 (Man)3 (PP-Dol)1. GDP-D-mannose + G00004 <=> GDP + G00005 (R06238, EC 2.4.1.257). Catalysed by alpha-1,3/alpha-1,6-mannosyltransferase: alg2.
6) (GlcNAc)2 (Man)3 (PP-Dol)1 <=> (GlcNAc)2 (Man)4 (PP-Dol)1. G00005 + GDP-D-mannose <=> G10526 + GDP (R06127, EC 2.4.1.131). Catalysed by alpha-1,2-mannosyltransferase: 124011025, 124042950.
7) (GlcNAc)2 (Man)4 (PP-Dol)1 <=> (GlcNAc)2 (Man)5 (PP-Dol)1. G10526 + GDP-D-mannose <=> G00006 + GDP (R06128, EC 2.4.1.131). Catalysed by alpha-1,2-mannosyltransferase: 124011025, 124042950.
8) (GlcNAc)2 (Man)5 (PP-Dol)1 <=> (GlcNAc)2 (Man)6 (PP-Dol)1. Dolichyl phosphate D-mannose + G00006 <=> Dolichyl phosphate + G10595 (R06258, EC 2.4.1.258). Catalysed by alpha-1,3-mannosyltransferase: 124009717, 124041654.
9) (GlcNAc)2 (Man)6 (PP-Dol)1 <=> (GlcNAc)2 (Man)7 (PP-Dol)1. Dolichyl phosphate D-mannose + G10595 <=> Dolichyl phosphate + G10596 (R06259, EC 2.4.1.259). Catalysed by alpha-1,2-mannosyltransferase: alg9 (124015651).
10) (GlcNAc)2 (Man)7 (PP-Dol)1 <=> (GlcNAc)2 (Man)8 (PP-Dol)1. Dolichyl phosphate D-mannose + G10596 <=> Dolichyl phosphate + G10597 (R06260, EC 2.4.1.260). Catalysed by alpha-1,6-mannosyltransferase: alg12 (123994733).
11) (GlcNAc)2 (Man)8 (PP-Dol)1 <=> (GlcNAc)2 (Man)9 (PP-Dol)1. Dolichyl phosphate D-mannose + G10597 <=> Dolichyl phosphate + G00007 (R06261, EC 2.4.1.261). Catalysed by alpha-1,2-mannosyltransferase: alg9.
12) From the substrate of step 1: Dolichyl phosphate <=> Dolichyl beta-D-glucosyl phosphate. UDP-glucose + Dolichyl phosphate <=> UDP + Dolichyl beta-D-glucosyl phosphate (R01005, EC 2.4.1.117). Catalysed by dolichyl-phosphate beta-glucosyltransferase: alg5 (124007479).
13) Dolichyl beta-D-glucosyl phosphate + (GlcNAc)2 (Man)9 (PP-Dol)1 <=> (Glc)1 (GlcNAc)2 (Man)9 (PP-Dol)1. Dolichyl D-glucosyl phosphate + G00007 <=> Dolichyl phosphate + G10598 (R06262, EC 2.4.1.267). Catalysed by alpha-1,3-glucosyltransferase: alg6 (123996649).
14) (Glc)1 (GlcNAc)2 (Man)9 (PP-Dol)1 <=> (Glc)2 (GlcNAc)2 (Man)9 (PP-Dol)1. Dolichyl D-glucosyl phosphate + G10598 <=> Dolichyl phosphate + G10599 (R06263, EC 2.4.1.265). Catalysed by alpha-1,3-glucosyltransferase: alg8 (123994781).
15) (Glc)2 (GlcNAc)2 (Man)9 (PP-Dol)1 <=> (Glc)3 (GlcNAc)2 (Man)9 (PP-Dol)1. Dolichyl D-glucosyl phosphate + G10599 <=> Dolichyl phosphate + G00008 (R06264, EC 2.4.1.256). Catalysed by alpha-1,2-glucosyltransferase: alg10 (123994723), 124014144.

Reaction sequence 5
1) Acetyl-CoA + Oxaloacetate <=> Citrate. Citrate + CoA <=> Acetyl-CoA + H2O + Oxaloacetate (R00351, EC 2.3.3.1). Catalysed by citrate synthase: 124031032, 124032156, 124045970.
2) Citrate <=> Isocitrate. Citrate <=> cis-Aconitate + H2O (R01325, EC 4.2.1.3). Catalysed by aconitate hydratase: 123999334, aco1 (124014140), 124015535, 124038527, 124040152. Then: Isocitrate <=> cis-Aconitate + H2O (R01900, EC 4.2.1.3). Catalysed by aconitate hydratase: 123999334, aco1, 124015535, 124038527, 124040152. Alternatively: Citrate <=> Isocitrate (R01324, EC 4.2.1.3). Catalysed by aconitate hydratase: 123999334, aco1, 124015535, 124038527, 124040152.

This pathway is Metabolic pathways - Oncorhynchus gorbuscha (pink salmon).
KEGG pathway ogo01100
Class: Pathway map
